CoA synthesis in Campylobacter jejuni subsp jejuni IA3902
Subsystem of AGORA2 Campylobacter jejuni subsp jejuni IA3902, a genome-scale metabolic model of Campylobacter jejuni subsp jejuni IA3902, version 2.01. It holds 12 reactions and 11 genes.

reaction | equation | compartment | EC | gene rule | PMID
ACPS1: acyl-carrier protein synthase | apoprotein + CoA → acyl carrier protein + H+ + adenosine 3,5-bismonophosphate(4-) | cytosol | 2.7.8.7 | CJSA_RS06995 | -
r0578: ATP:Pantothenate 4-Phosphotransferase | ATP + pantetheine ⇌ ADP + H+ + Pantetheine 4-phosphate | cytosol | 2.7.1.33 | 567106.3.388_9.peg | -
PTPAT: Phosphopantetheine Adenylyltransferase (Ec 2.7.7.3) | ATP + H+ + Pantetheine 4-phosphate → Dephospho-CoA + Diphosphate | cytosol | - | 567106.3.758_15.peg | -
DPCOAK: Dephospho Coenzyme A Kinase | ATP + Dephospho-CoA → ADP + CoA + H+ | cytosol | 2.7.1.24 | 567106.3.1496_12.peg | -
2DHPL: 2 dehydropantoate formaldehyde lyase 3 methyl 2 oxobutanoate forming | 2-Dehydropantoate ⇌ 3-methyl-2-oxobutanoate + formaldehyde | cytosol | - | CJSA_RS04750 | -
MOHMT: 3-methyl-2-oxobutanoate hydroxymethyltransferase | 3-methyl-2-oxobutanoate + H2O + 5,10-Methylenetetrahydrofolate → 2-Dehydropantoate + 5,6,7,8-Tetrahydrofolate | cytosol | 2.1.2.11 | 567106.3.293.peg | -
DPRr: 2 dehydropantoate 2 reductase | 2-Dehydropantoate + H+ + NADPH ⇌ NADP+ + (R)-Pantoate | cytosol | 1.1.1.169 | CJSA_RS03160 or WP_002858483.1 | -
PANTS: pantothenate synthase | beta-alanine + ATP + (R)-Pantoate → AMP + H+ + (R)-Pantothenate + Diphosphate | cytosol | 6.3.2.1 | 567106.3.292.peg | -
PNTK: Pantothenate Kinase | ATP + (R)-Pantothenate → D-4-Phosphopantothenate + ADP + H+ | cytosol | 2.7.1.33 | 567106.3.388_9.peg | -
PPNCL3: Phosphopantothenate-Cysteine Ligase | D-4-Phosphopantothenate + ATP + L-cysteine → N-((R)-4-Phosphopantothenoyl)-L-cysteine + AMP + H+ + Diphosphate | cytosol | 6.3.2.-, 6.3.2.5 | CJSA_RS04080 | -
PPCDC: Phosphopantothenoylcysteine Decarboxylase | N-((R)-4-Phosphopantothenoyl)-L-cysteine + H+ → CO2 + Pantetheine 4-phosphate | cytosol | 4.1.1.36 | 567106.3.812.peg | -
r0671: (R)-4-Phosphopantothenate:L-Cysteine Ligase Ec:6.3.2.5 | D-4-Phosphopantothenate + CTP + L-cysteine → N-((R)-4-Phosphopantothenoyl)-L-cysteine + CMP + H+ + Diphosphate | cytosol | 6.3.2.5 | 567106.3.812.peg | -